A KEGG organism pathway
Organism: Bacillus velezensis UCMB5033 (Prokaryotes > Bacteria > Bacilli > Bacillus)
The steps and any description are KEGG's general ones. This genome's genes are matched to them by orthology.

[Reaction sequence 1]
(1) Chorismate <=> Isochorismate (R01717, EC 5.4.4.2). Catalysed by isochorismate synthase: dhbC (RBAU_3035); menaquinone-specific isochorismate synthase: menF (RBAU_2915).
(2) Isochorismate => 2-Succinyl-5-enolpyruvyl-6-hydroxy-3-cyclohexene-1-carboxylate. Isochorismate + 2-Oxoglutarate <=> 2-Succinyl-5-enolpyruvyl-6-hydroxy-3-cyclohexene-1-carboxylate + CO2 (R08165, EC 2.2.1.9). Catalysed by 2-succinyl-5-enolpyruvyl-6-hydroxy-3-cyclohexene-1-carboxylate synthase: menD (RBAU_2914).
(3) 2-Succinyl-5-enolpyruvyl-6-hydroxy-3-cyclohexene-1-carboxylate => (1R,6R)-6-Hydroxy-2-succinylcyclohexa-2,4-diene-1-carboxylate. 2-Succinyl-5-enolpyruvyl-6-hydroxy-3-cyclohexene-1-carboxylate <=> (1R,6R)-6-Hydroxy-2-succinylcyclohexa-2,4-diene-1-carboxylate + Pyruvate (R08166, EC 4.2.99.20). Catalysed by 2-succinyl-6-hydroxy-2,4-cyclohexadiene-1-carboxylate synthase: menH (RBAU_2913).
(4) (1R,6R)-6-Hydroxy-2-succinylcyclohexa-2,4-diene-1-carboxylate => 2-Succinylbenzoate. 2-Succinylbenzoate + H2O <=> (1R,6R)-6-Hydroxy-2-succinylcyclohexa-2,4-diene-1-carboxylate (R04031, EC 4.2.1.113). Catalysed by o-succinylbenzoate synthase: menC (RBAU_2910).
(5) 2-Succinylbenzoate => 2-Succinylbenzoyl-CoA. ATP + 2-Succinylbenzoate + CoA <=> AMP + Diphosphate + 2-Succinylbenzoyl-CoA (R04030, EC 6.2.1.26). Catalysed by o-succinylbenzoate---CoA ligase: menE (RBAU_2911).
(6) 2-Succinylbenzoyl-CoA <=> 1,4-Dihydroxy-2-naphthoyl-CoA. 2-Succinylbenzoyl-CoA <=> 1,4-Dihydroxy-2-naphthoyl-CoA + H2O (R07263, EC 4.1.3.36). Catalysed by naphthoate synthase: menB (RBAU_2912).
(7) 1,4-Dihydroxy-2-naphthoyl-CoA => 1,4-Dihydroxy-2-naphthoate. 1,4-Dihydroxy-2-naphthoyl-CoA + H2O <=> 1,4-Dihydroxy-2-naphthoate + CoA (R07262, EC 3.1.2.28). Catalysed by 1,4-dihydroxy-2-naphthoyl-CoA hydrolase: yuxO (RBAU_3005).
(8) 1,4-Dihydroxy-2-naphthoate + all-trans-Polyprenyl diphosphate => Demethylmenaquinol. all-trans-Polyprenyl diphosphate + 1,4-Dihydroxy-2-naphthoate <=> Demethylmenaquinol + Diphosphate + CO2 (R10757, EC 2.5.1.74). Catalysed by 1,4-dihydroxy-2-naphthoate polyprenyltransferase: menA (RBAU_3698).
(9) Demethylmenaquinol => Menaquinol. Demethylmenaquinol + S-Adenosyl-L-methionine <=> Menaquinol + S-Adenosyl-L-homocysteine (R09736, EC 2.1.1.163). Catalysed by demethylmenaquinone methyltransferase / 2-methoxy-6-polyprenyl-1,4-benzoquinol methylase: menH (RBAU_2230).

[Further reactions]
  2-Methoxy-6-all-trans-polyprenyl-1,4-benzoquinol => 5-Methoxy-2-methyl-3-(all-trans-polyprenyl)benzene-1,4-diol. S-Adenosyl-L-methionine + 2-Methoxy-6-all-trans-polyprenyl-1,4-benzoquinol <=> S-Adenosyl-L-homocysteine + 5-Methoxy-2-methyl-3-(all-trans-polyprenyl)benzene-1,4-diol (R09737, EC 2.1.1.201). Catalysed by demethylmenaquinone methyltransferase / 2-methoxy-6-polyprenyl-1,4-benzoquinol methylase: menH.
  4-Hydroxy-3-polyprenylbenzoate => 2-Polyprenylphenol. 2-Polyprenylphenol + CO2 <=> 4-Hydroxy-3-polyprenylbenzoate (R04985, EC 4.1.1.98). Catalysed by flavin prenyltransferase: bsdB (RBAU_0353).
  Phylloquinone => Phylloquinol. Phylloquinone + NADH + H+ <=> Phylloquinol + NAD+ (R03816, EC 1.6.5.2). Catalysed by NAD(P)H dehydrogenase (quinone): RBAU_0820; NAD(P)H dehydrogenase (quinone): yhcB (RBAU_0893).
  Menaquinone => Menaquinol. Menaquinone + H+ + NADH <=> Menaquinol + NAD+ (R02964, EC 1.6.5.2). Catalysed by NAD(P)H dehydrogenase (quinone): RBAU_0820; NAD(P)H dehydrogenase (quinone): yhcB.
  2-Polyprenyl-6-methoxy-1,4-benzoquinone + S-Adenosyl-L-methionine <=> 2-Polyprenyl-3-methyl-6-methoxy-1,4-benzoquinone + S-Adenosyl-L-homocysteine (R08774). Catalysed by demethylmenaquinone methyltransferase / 2-methoxy-6-polyprenyl-1,4-benzoquinol methylase: menH.

[Compounds on the reference map, across all species]
L-Tyrosine; 4-Hydroxybenzoate; p-Coumaroyl-CoA; Chorismate; Geranyl diphosphate; Geranylgeranyl diphosphate; Ubiquinol; trans-Cinnamate; Homogentisate; 4-Coumarate; Menaquinone; Isochorismate; 3-(4-Hydroxyphenyl)pyruvate; Phylloquinone; alpha-Tocopherol; gamma-Tocopherol; 2-Succinylbenzoate; 4-Hydroxybenzoyl-CoA; 2-Succinylbenzoyl-CoA; Phylloquinol; 1,4-Dihydroxy-2-naphthoate; (R)-3-(4-Hydroxyphenyl)lactate; 4-(beta-D-Glucosyloxy)benzoate; all-trans-Nonaprenyl diphosphate; Phytyl diphosphate; 2-Polyprenylphenol; (1R,6R)-6-Hydroxy-2-succinylcyclohexa-2,4-diene-1-carboxylate; Menaquinol; all-trans-Polyprenyl diphosphate; 4-Hydroxy-3-polyprenylbenzoate; Vitamin K1 epoxide; Spirodilactone; Geranylhydroquinone; 2-Phytyl-1,4-naphthoquinone; delta-Tocopherol; beta-Tocopherol; alpha-Tocotrienol; beta-Tocotrienol; gamma-Tocotrienol; delta-Tocotrienol; 1,4-Dihydroxy-2-naphthoyl-CoA; 2-Methyl-6-phytylquinol; 2,3-Dimethyl-5-phytylquinol; 2-Succinyl-5-enolpyruvyl-6-hydroxy-3-cyclohexene-1-carboxylate; Plastoquinol-9; Futalosine; Dehypoxanthine futalosine; Cyclic dehypoxanthine futalosine; 1,4-Dihydroxy-6-naphthoate; Shikonin; 2-Polyprenyl-6-hydroxyphenol; 2-Polyprenyl-6-methoxyphenol; 3,4-Dihydroxy-5-polyprenylbenzoate; 3-Methoxy-4-hydroxy-5-polyprenylbenzoate; 2-Methyl-6-solanyl-1,4-benzoquinol; Geranyl-hydroxybenzoate; 3''-Hydroxy-geranylhydroquinone; Deoxyshikonin; Dihydroechinofuran; Dihydroshikonofuran; Demethylmenaquinol; 2-Methoxy-6-all-trans-polyprenyl-1,4-benzoquinol; 5-Methoxy-2-methyl-3-(all-trans-polyprenyl)benzene-1,4-diol; 2,3-Epoxymenaquinone; 6-Geranylgeranyl-2-methylbenzene-1,4-diol; 6-Geranylgeranyl-2,3-dimethylbenzene-1,4-diol; 3-[(1-Carboxyvinyl)oxy]benzoate; 6-Amino-6-deoxyfutalosine; Demethylphylloquinol; 3-Demethylubiquinol; 2-Carboxy-1,4-naphthoquinone

The pathway described above: Ubiquinone and other terpenoid-quinone biosynthesis - Bacillus velezensis UCMB5033
KEGG pathway bama00130
Class: Metabolism > Metabolism of cofactors and vitamins

Ubiquinone (UQ), also called coenzyme Q, and plastoquinone (PQ) are electron carriers in oxidative phosphorylation and photosynthesis, respectively. The quinoid nucleus of ubiquinone is derived from the shikimate pathway; 4-hydroxybenzoate is directly formed from chorismate in bacteria, while it can be formed from either chorismate or tyrosine in yeast. The following biosynthesis of terpenoid moiety involves reactions of prenylation, decarboxylation, and three hydroxylations alternating with three methylations. The order of these reactions are somewhat different between bacteria and yeast. Phylloquinone (vitamin K1), menaquinone (vitamin K2), and tocopherol (vitamin E) are fat-soluble vitamins. Phylloquinone is a compound present in all photosynthetic plants serving as a cofactor for photosystem I-mediated electron transport. Menaquinone is an obligatory component of the electron-transfer pathway in bacteria.

[Modules complete in this genome]
  Menaquinone biosynthesis, chorismate (+ polyprenyl-PP) => menaquinol (M00116)

[Related pathways]
  Oxidative phosphorylation; Phenylalanine, tyrosine and tryptophan biosynthesis; Terpenoid backbone biosynthesis
